Pathway: Sphingolipid metabolism - Leptolyngbya sp. 7M
KEGG pathway lept00600
Organism: Leptolyngbya sp. 7M (Prokaryotes > Bacteria > Cyanobacteriota > Leptolyngbya)
The steps and any description are KEGG's general ones. This genome's genes are matched to them by orthology.
Only part of this genome's gene assignments is listed here.
Class: Metabolism > Lipid metabolism

[Reactions]
  3-Dehydrosphinganine => Oxidized ceramide. 3-Dehydrosphinganine + Acyl-CoA <=> Oxidized ceramide + CoA (R13552, EC 2.3.1.-). Catalysed by bacterial ceramide synthase: JVX88_33605.
